Geraniol degradation in Escherichia coli (strain B / BL21-DE3)
Subsystem of Path2Models BMID000000142338, a genome-scale metabolic model of Escherichia coli (strain B / BL21-DE3). It holds 2 reactions and 2 genes.
The model assigns no subsystems; reactions are grouped by the KEGG pathway of their KEGG reaction, so a group may be only a fragment of its pathway. Arrows are two-way because the pipeline did not curate directions.

reaction | equation | compartment | EC | gene rule | PMID
MNXR17833_i: 3-hydroxy-5-methylhex-4-enoyl-CoA:NAD+ oxidoreductase | H(+) + NADH(2-) + 5-methyl-3-oxo-4-hexenoyl-CoA <-> 3-hydroxy-5-methylhex-4-enoyl-CoA + NAD(+) | intracellular | 1.1.1.35 | ECD_02265 or ECD_03737 | -
MNXR17832_i: 3-hydroxy-5-methylhex-4-enoyl-CoA hydro-lyase | H2O + (2E)-5-methylhexa-2,4-dienoyl-CoA <-> 3-hydroxy-5-methylhex-4-enoyl-CoA | intracellular | 4.2.1.-, 4.2.1.17 | ECD_02265 or ECD_03737 | -